Terpenoid metabolism in Plasmodium falciparum 3D7
Subsystem of pfal_GII (Chenmengpin/computational-biology), a genome-scale metabolic model of Plasmodium falciparum 3D7. It holds 3 reactions and 3 genes.

1. inorganic diphosphatase (PPA2), EC 3.6.1.25
   H2O + Diphosphate -> H+ + 2 Phosphate  (cytosol)
   Genes: PPase [PF3D7_0316300] or VP2 [PF3D7_1235200] or VP1 [PF3D7_1456800]

2. inorganic diphosphatase (PPAc)
   H2O + Diphosphate -> H+ + 2 Phosphate  (apicoplast)
   Genes: PPase [PF3D7_0316300] or VP2 [PF3D7_1235200] or VP1 [PF3D7_1456800]

3. inorganic diphosphatase (PPAm), EC 3.6.1.1
   H2O + Diphosphate -> H+ + 2 Phosphate  (mitochondria)
   Genes: PPase [PF3D7_0316300] or VP2 [PF3D7_1235200] or VP1 [PF3D7_1456800]